Path2Models BMID000000142017: Propanoate metabolism
Organism: Clostridium kluyveri (strain ATCC 8527 / DSM 555 / NCIMB 10680)
11 reactions and 35 genes.
The model assigns no subsystems; reactions are grouped by the KEGG pathway of their KEGG reaction, so a group may be only a fragment of its pathway. Arrows are two-way because the pipeline did not curate directions.

reaction | equation | compartment | EC | gene rule | PMID
MNXR341_i: Acetyl-CoA:acetyl-CoA C-acetyltransferase | CoA + acetoacetyl-CoA(4-) <-> 2 acetyl-CoA(4-) | intracellular | 2.3.1.16, 2.3.1.9 | CKL_3696 or CKL_3697 or CKL_3698 | -
MNXR358_i: Acetyl-CoA:carbon-dioxide ligase (ADP-forming) | H(+) + malonyl-CoA(5-) + ADP + phosphate <-> acetyl-CoA(4-) + ATP + bicarbonate | intracellular | 6.4.1.2 | CKL_0108 or CKL_0110 or CKL_0111 or CKL_0112 | -
MNXR32735_i: beta-alanine:2-oxoglutarate aminotransferase | 3-oxopropanoate + L-glutamate <-> beta-alanine zwitterion + 2-oxoglutarate | intracellular | 2.6.1.19, 2.6.1.55 | CKL_2404 or CKL_2064 or CKL_3119 or MetaCyc_GJF1_2057_MONOMER | -
MNXR738_i: L-Alanine:3-oxopropanoate aminotransferase | 3-oxopropanoate + L-alanine zwitterion <-> beta-alanine zwitterion + pyruvate | intracellular | 2.6.1.18 | CKL_2064 or CKL_2404 or CKL_3119 | -
MNXR15038_i: Propane-1,3-diol:NAD+ 1-oxidoreductase | H(+) + NADH(2-) + propanal <-> propan-1-ol + NAD(+) | intracellular | 1.1.1.1, 1.1.1.202 | CKL_2405 or CKL_3436 or MetaCyc_GJF1_1614_MONOMER or MetaCyc_GJF1_1067_MONOMER or MetaCyc_GJF1_1075_MONOMER or MetaCyc_GJF1_1077_MONOMER or MetaCyc_GJF1_1078_MONOMER or MetaCyc_GJF1_2960_MONOMER or MetaCyc_GJF1_2971_MONOMER or MetaCyc_GJF1_2993_MONOMER or MetaCyc_GJF1_3418_MONOMER | -
MNXR96_i: 2-Hydroxybutyrate:NAD+ oxidoreductase | H(+) + NADH(2-) + 2-oxobutanoate <-> 2-hydroxybutyrate + NAD(+) | intracellular | 1.1.1.27 | CKL_1381 | -
MNXR7633_i: propane-1,2-diol hydro-lyase | H2O + propanal <-> propane-1,2-diol | intracellular | 4.2.1.28 | CKL_0843 or CKL_0844 | -
MNXR4375_i: ATP:propanoate phosphotransferase | ATP + propionate <-> propanoyl phosphate + ADP | intracellular | 2.7.2.1, 2.7.2.15 | CKL_1391 | -
MNXR4501_i: propanoyl-CoA:phosphate propanoyltransferase | CoA + propanoyl phosphate <-> propionyl-CoA(4-) + phosphate | intracellular | 2.3.1.8, 2.3.1.n10 | CKL_0846 or CKL_1390 | -
MNXR3938_i: propanoyl-CoA:formate C-propanoyltransferase | formate + propionyl-CoA(4-) <-> CoA + 2-oxobutanoate | intracellular | 2.3.1.54 | CKL_0323 or CKL_1107 or CKL_3002 | -
MNXR6978_i: 2-oxobutanoate:ferredoxin 2-oxidoreductase (CoA-propanoylating) | 2 H(+) + CO(2) + 2 reduced ferredoxin + propionyl-CoA(4-) <-> CoA + 2-oxobutanoate + 2 oxidized ferredoxin | intracellular | 1.2.7.1, 1.2.7.2 | CKL_2996 or CKL_2997 or CKL_2998 or CKL_2999 | -